One subsystem of SR (SysBioChalmers/EnzymeConstrained_humanModels), a genome-scale metabolic model of Homo sapiens: 20 reactions and 18 genes.

1. HMR_0001, EC 3.1.1.34, 3.1.1.23
   chylomicron → chylomicron remnant + 77243 TAG-chylomicron pool  (extracellular)
   Genes: MGLL or ABHD12 or HSPG2 or ABHD6
   Evidence: PMID 3942763, 1279089, 5057882, 8728311, 16200213

2. Triacylglycerol Lipase, EC 3.1.1.3
   1,2-diacylglycerol-chylomicron pool + H2O → 1-acylglycerol-chylomicron pool + fatty acid-chylomicron pool  (extracellular)
   Genes: DAGLB or CEL or PNPLA2

3. HMR_0005, EC 3.1.1.23
   1-acylglycerol-chylomicron pool + H2O → glycerol + fatty acid-chylomicron pool  (cytosol)
   Genes: MGLL or ABHD12 or ABHD6

4. HMR_0449, EC 1.1.5.3
   FAD + sn-glycerol-3-phosphate → DHAP + FADH2  (mitochondria)
   Genes: GPD2
   Evidence: PMID 7821823, 8687421, 8163052

5. HMR_0668, EC 3.1.1.3
   1,2-diacylglycerol-LD-PI pool + H2O → 1-acylglycerol-LD-PI pool + H+ + fatty acid pool  (cytosol)
   Genes: DAGLB or CEL or PNPLA2
   Evidence: PMID 11812220, 15224187

6. HMR_0683, EC 3.1.1.23
   1-acylglycerol-LD-PI pool + H2O → glycerol + H+ + fatty acid pool  (cytosol)
   Genes: MGLL or ABHD12 or ABHD6
   Evidence: PMID 15272052, 8526865, 889853, 9341166

7. HMR_0669, EC 3.1.1.3
   1,2-diacylglycerol-LD-PC pool + H2O → 1-acylglycerol-LD-PC pool + H+ + fatty acid pool  (cytosol)
   Genes: DAGLB or CEL or PNPLA2
   Evidence: PMID 11812220, 15224187

8. HMR_0680, EC 3.1.1.23
   1-acylglycerol-LD-PC pool + H2O → glycerol + H+ + fatty acid pool  (cytosol)
   Genes: MGLL or ABHD12 or ABHD6
   Evidence: PMID 15272052, 8526865, 889853, 9341166

9. HMR_0670, EC 3.1.1.3
   1,2-diacylglycerol-LD-PE pool + H2O → 1-acylglycerol-LD-PE pool + H+ + fatty acid pool  (cytosol)
   Genes: DAGLB or CEL or PNPLA2
   Evidence: PMID 11812220, 15224187

10. HMR_0681, EC 3.1.1.23
   1-acylglycerol-LD-PE pool + H2O → glycerol + H+ + fatty acid pool  (cytosol)
   Genes: MGLL or ABHD12 or ABHD6
   Evidence: PMID 15272052, 8526865, 889853, 9341166

11. HMR_0671, EC 3.1.1.3
   1,2-diacylglycerol-LD-PS pool + H2O → 1-acylglycerol-LD-PS pool + H+ + fatty acid pool  (cytosol)
   Genes: DAGLB or CEL or PNPLA2
   Evidence: PMID 11812220, 15224187

12. HMR_0682, EC 3.1.1.23
   1-acylglycerol-LD-PS pool + H2O → glycerol + H+ + fatty acid pool  (cytosol)
   Genes: MGLL or ABHD12 or ABHD6
   Evidence: PMID 15272052, 8526865, 889853, 9341166

13. Triacylglycerol Lipase, EC 3.1.1.3
   1,2-diacylglycerol-LD-SM pool + H2O → 1-acylglycerol-LD-SM pool + H+ + fatty acid pool  (cytosol)
   Genes: DAGLB or CEL or PNPLA2
   Evidence: PMID 11812220, 15224187

14. HMR_0684, EC 3.1.1.23
   1-acylglycerol-LD-SM pool + H2O → glycerol + H+ + fatty acid pool  (cytosol)
   Genes: MGLL or ABHD12 or ABHD6
   Evidence: PMID 15272052, 8526865, 889853, 9341166

15. HMR_7588, EC 2.3.1.42
   DHAP + acyl-CoA pool → acylglycerone-phosphate + CoA  (cytosol)
   Genes: GNPAT

16. HMR_0604, EC 2.7.1.107
   1,2-diacylglycerol-LD-TAG pool + ATP → ADP + H+ + phosphatidate-LD-TAG pool  (cytosol)
   Genes: DGKG or DGKA or DGKD or DGKH or DGKB or DGKQ or DGKZ or DGKE

17. HMR_0605, EC 2.3.1.20, 2.3.1.22
   1,2-diacylglycerol-LD-TAG pool + acyl-CoA pool → CoA + TAG-LD pool  (cytosol)
   Genes: DGAT1
   Evidence: PMID 9789033

18. HMR_0665, EC 3.1.1.3
   H2O + TAG-LD pool → 1,2-diacylglycerol-LD-TAG pool + H+ + fatty acid pool  (cytosol)
   Genes: DAGLB or CEL or PNPLA2
   Evidence: PMID 11812220, 15224187

19. HMR_0667, EC 3.1.1.3
   1,2-diacylglycerol-LD-TAG pool + H2O → 1-acylglycerol-LD-TG1 pool + H+ + fatty acid pool  (cytosol)
   Genes: DAGLB or CEL or PNPLA2
   Evidence: PMID 11812220, 15224187

20. HMR_0679, EC 3.1.1.23
   1-acylglycerol-LD-TG1 pool + H2O → glycerol + H+ + fatty acid pool  (cytosol)
   Genes: MGLL or ABHD12 or ABHD6
   Evidence: PMID 15272052, 8526865, 889853, 9341166

Subsystem: Acylglycerides metabolism